Terpenoid backbone biosynthesis in an organism or community that the file does not name
Subsystem of IGbbb08_BG11_FBA_withMedia (igorshribeiro/dissertacao-ufma), a genome-scale metabolic model of an organism or community that the file does not name. It holds 12 reactions and 8 genes.
The model file names no subsystems; reactions are grouped by the subsystem or pathway that their identifiers have in BiGG, VMH, KEGG or MetaCyc, so a group may be only a fragment of its pathway.

- NADP + 2-C-methyl-D-erythritol4-phosphate <-> NADPH + H+ + 1-deoxy-D-xylulose5-phosphate in the cytosol. 1-Deoxy-D-xylulose-5-phosphate isomeroreductase (EC 1.1.1.267), encoded by gene_3729.
- CTP + 2-C-methyl-D-erythritol4-phosphate -> PPi + 4--cytidine5-diphospho-2-C-methyl-D-erythritol in the cytosol. CTP: 2-C-Methyl-D-erythritol 4-phosphate cytidylyltransferase (EC 2.7.7.60), encoded by gene_2740.
- ATP + 4--cytidine5-diphospho-2-C-methyl-D-erythritol -> ADP + H+ + 2-phospho-4--cytidine5-diphospho-2-C-methyl-D-erythritol in the cytosol. ATP:4-(Cytidine 5'-diphospho)-2-C-methyl-D-erythritol 2-phosphotransferase (EC 2.7.1.148), encoded by gene_1021.
- 2-phospho-4--cytidine5-diphospho-2-C-methyl-D-erythritol <-> CMP + 2-C-methyl-D-erythritol2-4-cyclodiphosphate in the cytosol. 2-Phospho-4-(cytidine 5'-diphospho)-2-C-methyl-D-erythritol CMP-lyase (cyclizing) (EC 4.6.1.12), encoded by gene_2091.
- 2 H+ + 2-C-methyl-D-erythritol2-4-cyclodiphosphate + 2 Reducedferredoxin -> H2O + 1-Hydroxy-2-methyl-2-butenyl 4-diphosphate + 2 Oxidizedferredoxin in the cytosol. (E)-4-hydroxy-3-methylbut-2-en-1-yl-diphosphate:oxidized ferredoxinoxidoreductase (hydrating) (EC 1.17.7.1), encoded by gene_1727.
- NADH + H+ + 1-Hydroxy-2-methyl-2-butenyl 4-diphosphate -> H2O + NAD + DMAPP in the cytosol. 1-hydroxy-2-methyl-2-(E)-butenyl 4-diphosphate reductase (dmpp) (EC 1.17.1.2), encoded by gene_93.
- Isopentenyldiphosphate <-> DMAPP in the cytosol. Isopentenyl-diphosphate delta3-delta2-isomerase (EC 5.3.3.2), encoded by gene_1081.
- Isopentenyldiphosphate + DMAPP -> Geranyldiphosphate + H+ + PPi in the cytosol. Dimethylallyl-diphosphate:isopentenyl-diphosphate (EC 2.5.1.1), no gene assigned.
- Isopentenyldiphosphate + Geranyldiphosphate -> PPi + H+ + Farnesyldiphosphate in the cytosol. Geranyl-diphosphate:isopentenyl-diphosphate geranyltrans-transferase (EC 2.5.1.10), encoded by gene_3603.
- 4 Isopentenyldiphosphate + Farnesyldiphosphate -> all-trans-Heptaprenyl diphosphate + 4 PPi + 4 H+ in the cytosol. (2E,6E)-farnesyl-diphosphate:isopentenyl-diphosphate farnesyltranstransferase (adding 4 isopentenyl units) (EC 2.5.1.30), no gene assigned.
- NADPH + H+ + 1-Hydroxy-2-methyl-2-butenyl 4-diphosphate -> H2O + NADP + Isopentenyldiphosphate in the cytosol. isopentenyl-diphosphate:NAD(P)+ oxidoreductase (EC 1.17.1.2), encoded by gene_93.
- trans,trans,cis-Geranylgeranyl diphosphate + 7 Isopentenyldiphosphate -> Bactoprenyl diphosphate + 7 H+ + 7 PPi in the cytosol. (2E,6E)-farnesyl-diphosphate:isopentenyl-diphosphate cistransferase (adding 8 isopentenyl units) (EC 2.5.1.31), no gene assigned.

Genes: gene_3729, gene_1081, gene_2091, gene_1021, gene_93, gene_2740, gene_3603, gene_1727